1891207.3 (emmamglass/ProbioticsAndWomensHealth): Chloroalkane and chloroalkene degradation
Organism: Thaumasiovibrio subtropicus
5 reactions and 11 genes.
The model file names no subsystems; reactions are grouped by the subsystem or pathway that their identifiers have in BiGG, VMH, KEGG or MetaCyc, so a group may be only a fragment of its pathway.
Gene identifiers with a prefix, such as dia:Dtpsy_1592, appear to be sequence matches in KEGG and can belong to other species.

1. cis-1,3-Dichloropropene chlorohydrolase, EC 3.8.1.5
   cis-1,3-Dichloropropene + H2O <=> H+ + Cl- + cis-3-Chloro-2-propene-1-ol  (cytosol)
   Genes: dia:Dtpsy_1592

2. 1,2-Dichloroethane halidohydrolase, EC 3.8.1.5
   Dutch liquid + H2O <=> 2-Chloroethanol + H+ + Cl-  (cytosol)
   Genes: dia:Dtpsy_1592

3. trans-1,3-Dichloropropene chlorohydrolase, EC 3.8.1.5
   trans-1,3-Dichloropropene + H2O <=> trans-3-Chloro-2-propene-1-ol + H+ + Cl-  (cytosol)
   Genes: dia:Dtpsy_1592

4. cis-3-Chloro-2-propene-1-ol:NAD+ oxidoreductase, EC 1.1.1.1
   cis-3-Chloro-2-propene-1-ol + NAD <=> cis-3-Chloroallyl aldehyde + NADH + H+  (cytosol)
   Genes: vsc:VSVS12_03338 or lkf:DNL43_05005 or jar:G7057_08870 or ret:RHE_PF00203 or gho:AL542_05950 or gym:GYMC10_3212 or vvu:VV1_3111 or paa:Paes_1246

5. Reduced Ferredoxin:Acetylene Oxidoreductase (Atp-Hydrolysing), EC 1.18.6.1
   Ethyne + H2O + ATP + H+ + Reducedferredoxin <=> Ethylene + ADP + Phosphate + Oxidizedferredoxin  (cytosol)
   Genes: mka:MK1416 or cki:Calkr_1798